One subsystem of 226185.9 (emmamglass/PATHGENN), a genome-scale metabolic model of Enterococcus faecalis V583: 3 reactions and 3 genes.
The model file names no subsystems; reactions are grouped by the subsystem or pathway that their identifiers have in BiGG, VMH, KEGG or MetaCyc, so a group may be only a fragment of its pathway.
Gene identifiers with a prefix, such as efa:EF3240, appear to be sequence matches in KEGG and can belong to other species.

1. Biotin:CoA ligase (AMP-forming), EC 6.2.1.11, 6.3.4.10, 6.3.4.11
   BIOT + ATP => Biotinyl-5-AMP + PPi  (cytosol)
   Genes: efa:EF3240 or wci:WS105_0555

2. Biotinyl-5'-AMP:apo-[carboxylase] ligase (AMP-forming), EC 6.3.4.10, 6.3.4.11, 6.3.4.15
   Apo-[carboxylase] + Biotinyl-5-AMP <=> AMP + 2 H+ + Holo-[carboxylase]  (cytosol)
   Genes: efa:EF3240 or wci:WS105_0555

3. 7,8-Diaminononanoate:carbon-dioxide cyclo-ligase, EC 6.3.3.3
   7-8-Diaminononanoate + ATP + CO2 => Dethiobiotin + ADP + Phosphate + 3 H+  (cytosol)
   Genes: sgl:SG1466

Subsystem: Biotin metabolism